EMBL GEMs Fusobacterium necrophorum subsp funduliforme ATCC 51357: Reactions with no subsystem
Organism: Fusobacterium necrophorum subsp funduliforme ATCC 51357
14 reactions and 11 genes.

- LL-2,6-Diaminoheptanedioate + 2-Oxoglutarate → L-Glutamate + H+ + H2O + 2,3,4,5-Tetrahydrodipicolinate in the cytosol. LL-diaminopimelate aminotransferase (EC 2.6.1.83), no gene assigned.
- 0.000215957 10-Formyltetrahydrofolate + 0.497466 L-Alanine + 0.000215957 S-Adenosyl-L-methionine + 0.286451 L-Arginine + 0.233442 L-Asparagine + 0.233442 L-Aspartate + 52.4155 ATP + 0.00504062 Calcium + 0.00504062 Chloride + 0.000557809 Coenzyme A + 9.68419e-05 Co2+ + 0.129292 CTP + 0.000686609 Cu2+ + 0.0886878 L-Cysteine + 0.0253397 DATP + 0.0261638 DCTP + 0.0261638 DGTP + 0.0253397 DTTP + 0.000215957 Flavin adenine dinucleotide oxidized + 0.00650293 Fe2+ + 0.00756142 Fe3+ + 0.254849 L-Glutamine + 0.254849 L-Glutamate + 0.59329 Glycine + 0.208303 GTP + 47.0666 H2O + 0.0917461 L-Histidine + 0.281354 L-Isoleucine + 0.189029 Potassium + 0.436303 L-Leucine + 0.332324 L-Lysine + 0.148832 L-Methionine + 0.00840103 Magnesium + 0.000215957 5,10-Methylenetetrahydrofolate + 0.000669178 Mn2+ + 9.68419e-05 Menaquinol 8 + 0.00177318 Nicotinamide adenine dinucleotide + 0.000432883 Nicotinamide adenine dinucleotide phosphate + 0.179414 L-Phenylalanine + 0.214074 L-Proline + 0.000215957 Pyridoxal 5'-phosphate + 0.000215957 Riboflavin + 0.208977 L-Serine + 0.004201 Sulfate + 0.000215957 5,6,7,8-Tetrahydrofolate + 0.000215957 Thiamine diphosphate + 0.245675 L-Threonine + 0.0550478 L-Tryptophan + 0.133541 L-Tyrosine + 0.0968419 Undecaprenyl-diphospho-N-acetylmuramoyl-(N-acetylglucosamine)-L-ala-D-glu-meso-2,6-diaminopimeloyl-D-ala-D-ala + 0.139553 UTP + 0.409798 L-Valine + 0.000330231 Zinc → 52.2462 ADP + 52.2462 H+ + 52.242 Phosphate + 0.749462 Diphosphate in the cytosol. Biomass reaction, no gene assigned.
- (S)-3-Hydroxydodecanoyl-CoA ⇌ H2O + Trans Dodec 2 enoyl CoA in the cytosol. 3 hydroxyacyl CoA dehydratase  3 hydroxydodecanoyl CoA, encoded by WP_005956770.1.
- H+ + Nicotinamide adenine dinucleotide phosphate - reduced + Flavodoxin (oxidized) - obsolete → Nicotinamide adenine dinucleotide phosphate + Flavodoxin (reduced) - obsolete in the cytosol. Flavodoxin reductase (NADPH) (EC 1.19.1.1, 1.19.1.), no gene assigned.
- Oxidized glutathione + 2 H2O ⇌ 2 Reduced glutathione + Hydrogen peroxide in the extracellular space. Glutathione peroxidase, encoded by WP_005955804.1.
- Acetoacetyl-CoA + H+ + Nicotinamide adenine dinucleotide - reduced ⇌ Nicotinamide adenine dinucleotide + S 3 Hydroxybutyryl CoA in the cytosol. 3 hydroxyacyl CoA dehydrogenase  acetoacetyl CoA, encoded by WP_005958146.1.
- S 3 Hydroxybutyryl CoA ⇌ Crotonoyl-CoA + H2O in the cytosol. 3 hydroxyacyl CoA dehydratase  3 hydroxybutanoyl CoA, encoded by WP_005956770.1.
- H+ + Nicotinamide adenine dinucleotide - reduced + O2 → Hydrogen peroxide + Nicotinamide adenine dinucleotide in the cytosol. NADH oxidase (EC 1.6.3.3), encoded by WP_005954671.1 and WP_005956789.1.
- 3-Phospho-D-glycerate ⇌ D-Glycerate 2-phosphate in the cytosol. Phosphoglycerate mutase (EC 5.4.2.12), encoded by WP_005958403.1.
- 2 Reduced glutathione + S-Sulfo-L-cysteine ⇌ L-Cysteine + Oxidized glutathione + H+ + Sulfite in the cytosol. SCYSSL, no gene assigned.
- L-Cysteine + H+ + Nicotinamide adenine dinucleotide phosphate - reduced → L-Alanine + Hydrogen sulfide + Nicotinamide adenine dinucleotide phosphate in the cytosol. Cysteine lyase (nadph), encoded by WP_005959416.1.
- 2 S-Adenosyl-L-methionine + Coproporphyrinogen III + 2 Nicotinamide adenine dinucleotide phosphate - reduced + 2 Ferredoxin (oxidized form 4:2) → 2 CO2 + 2 5'-Deoxyadenosine + 2 H+ + 2 L-Methionine + 2 Nicotinamide adenine dinucleotide phosphate + Protoporphyrinogen IX + 2 Ferredoxin (reduced form 4:2) in the cytosol. Oxygen Independent coproporphyrinogen-III oxidase, encoded by WP_005958330.1.
- H+ + Nicotinamide adenine dinucleotide - reduced + 2 Nicotinamide adenine dinucleotide phosphate + Ferredoxin (reduced form 4:2) → Nicotinamide adenine dinucleotide + 2 Nicotinamide adenine dinucleotide phosphate - reduced + Ferredoxin (oxidized form 4:2) in the cytosol. Ferredoxin : nadp reductase, encoded by WP_005959478.1.
- Coenzyme A + Pyruvate + Ferredoxin (oxidized form 4:2) ⇌ Acetyl-CoA + CO2 + H+ + Ferredoxin (reduced form 4:2) in the cytosol. Pyruvate synthase, encoded by WP_005957540.1 or WP_005958217.1.